Inositol phosphate metabolism in Escherichia coli p0305293 9
Subsystem of AGORA2 Escherichia coli p0305293 9, a genome-scale metabolic model of Escherichia coli p0305293 9, version 2.01. It holds 3 reactions and 1 gene.

1. Myo-Inositol 1-Phosphatase (MI1PP), EC 3.1.3.25
   H2O + 1D-myo-inositol 1-phosphate(2-) -> myo-inositol + phosphate  (cytosol)
   Genes: ECP03052939_RS13420

2. Myo-Inositol 3-Phosphatase (MI3PP), EC 3.1.3.25
   H2O + 1D-myo-inositol 3-phosphate(2-) -> myo-inositol + phosphate  (cytosol)
   Genes: ECP03052939_RS13420

3. Myo-Inositol 4-Phosphatase (MI4PP), EC 3.1.3.25
   H2O + 1D-myo-inositol 4-phosphate(2-) -> myo-inositol + phosphate  (cytosol)
   Genes: ECP03052939_RS13420